Citrate cycle (TCA cycle) in an organism or community that the file does not name
Subsystem of acAMD-5_SEED_model (celawson87/reverseEcology), a genome-scale metabolic model of an organism or community that the file does not name. It holds 11 reactions and 8 genes.
The model file names no subsystems; reactions are grouped by the subsystem or pathway that their identifiers have in BiGG, VMH, KEGG or MetaCyc, so a group may be only a fragment of its pathway.

reaction | equation | compartment | EC | gene rule | PMID
Isocitrate:NADP+ oxidoreductase (decarboxylating) | NADP + Isocitrate <-> H+ + Oxalosuccinate + NADPH | cytosol_0 | 1.1.1.42 | kb|g.261693.CDS.471 | -
Oxalosuccinate:NADP+ oxidoreductase (decarboxylating) | H+ + Oxalosuccinate -> CO2 + 2-Oxoglutarate | cytosol_0 | 1.1.1.42 | kb|g.261693.CDS.471 | -
2-Oxoglutarate:Thiamin diphosphate 2-oxidoreductase(decarboxylating | H+ + 2-Oxoglutarate + TPP -> 3-Carboxy-1-hydroxypropyl-ThPP + CO2 | cytosol_0 | 1.2.4.2 | kb|g.261693.CDS.22 | -
3-Carboxy-1-hydroxypropyl-ThPP:lipoamde | Lipoamide + 3-Carboxy-1-hydroxypropyl-ThPP <-> S-Succinyldihydrolipoamide + TPP | cytosol_0 | 1.2.4.2 | kb|g.261693.CDS.22 | -
succinyl-CoA:enzyme N6-(dihydrolipoyl)lysine S-succinyltransferase | Dihydrolipoamide + Succinyl-CoA <-> S-Succinyldihydrolipoamide + CoA | cytosol_0 | 2.3.1.61 | kb|g.261693.CDS.22 | -
(S)-malate:NAD+ oxidoreductase | L-Malate + NAD <-> H+ + Oxaloacetate + NADH | cytosol_0 | 1.1.1.37 | kb|g.261693.CDS.472 | -
Citrate oxaloacetate-lyase ((pro-3S)-CH2COO- -> acetyl-CoA) | Oxaloacetate + H2O + Acetyl-CoA -> Citrate + H+ + CoA | cytosol_0 | 2.3.3.1 | kb|g.261693.CDS.582 | -
citrate hydro-lyase | Citrate <-> cis-Aconitate + H2O | cytosol_0 | 4.2.1.3 | unknown gene and kb|g.261693.CDS.1019 | -
isocitrate hydro-lyase | Isocitrate <-> cis-Aconitate + H2O | cytosol_0 | 4.2.1.3 | unknown gene and kb|g.261693.CDS.1019 | -
(S)-Malate hydro-lyase | L-Malate <-> H2O + Fumarate | cytosol_0 | 4.2.1.2 | kb|g.261693.CDS.634 | -
Succinate:CoA ligase (ADP-forming) | Succinate + ATP + CoA <-> Succinyl-CoA + Phosphate + ADP | cytosol_0 | 6.2.1.4 | kb|g.261693.CDS.479 and kb|g.261693.CDS.478 | -